Biotin metabolism in Rickettsia rickettsii str. Arizona
Subsystem of Path2Models BMID000000140376, a genome-scale metabolic model of Rickettsia rickettsii str. Arizona. It holds 10 reactions and 5 genes.
The model assigns no subsystems; reactions are grouped by the KEGG pathway of their KEGG reaction, so a group may be only a fragment of its pathway. Arrows are two-way because the pipeline did not curate directions.

1. Biotinyl-5'-AMP:apo-[carboxylase] ligase (AMP-forming), EC 6.3.4.10, 6.3.4.11, 6.3.4.15, 6.3.4.9
   H(+) + AMP + Holo-[carboxylase] ⇌ biotinyl-5'-AMP + Apo-[carboxylase]  (intracellular)
   Genes: RPO_03875

2. biotin:CoA ligase (AMP-forming), EC 6.2.1.11, 6.3.4.10, 6.3.4.11, 6.3.4.15, 6.3.4.9
   H(+) + ATP + biotin ⇌ diphosphate(3-) + biotinyl-5'-AMP  (intracellular)
   Genes: RPO_03875

3. 3-hydroxyglutaryl-[acp]-methyl-ester:NADP+ oxidoreductase, EC 1.1.1.100
   H(+) + NADPH + 3-Ketoglutaryl-[acp] methyl ester ⇌ NADP(+) + 3-Hydroxyglutaryl-[acp] methyl ester  (intracellular)
   Genes: RPO_06550

4. 3-hydroxyglutaryl-[acp]-methyl-ester hydro-lyase, EC 4.2.1.59
   H2O + Enoylglutaryl-[acp] methyl ester ⇌ 3-Hydroxyglutaryl-[acp] methyl ester  (intracellular)
   Genes: RPO_00040

5. glutaryl-[acp]-methyl-ester:NADP+ oxidoreductase, EC 1.3.1.10
   H(+) + NADPH + Enoylglutaryl-[acp] methyl ester ⇌ NADP(+) + Glutaryl-[acp] methyl ester  (intracellular)
   Genes: RPO_02785

6. glutaryl-[acp]-methyl-ester:malonyl-[acyl-carrier protein] C-acyltransferase (decarboxylating), EC 2.3.1.179, 2.3.1.41
   CO(2) + holo-[acyl-carrier protein] + 3-Ketopimeloyl-[acp] methyl ester ⇌ carboxyacetyl-[acyl-carrier protein] + Glutaryl-[acp] methyl ester  (intracellular)
   Genes: RPO_06560

7. malonyl-[acyl-carrier protein]-methyl-ester:malonyl-[acyl-carrier protein] C-acyltransferase, EC 2.3.1.179, 2.3.1.41
   CO(2) + holo-[acyl-carrier protein] + 3-Ketoglutaryl-[acp] methyl ester ⇌ carboxyacetyl-[acyl-carrier protein] + Malonyl-[acp] methyl ester  (intracellular)
   Genes: RPO_06560

8. 3-hydroxypimeloyl-[acp]-methyl-ester:NADP+ oxidoreductase, EC 1.1.1.100
   H(+) + NADPH + 3-Ketopimeloyl-[acp] methyl ester ⇌ NADP(+) + 3-Hydroxypimeloyl-[acp] methyl ester  (intracellular)
   Genes: RPO_06550

9. 3-hydroxypimeloyl-[acp]-methyl-ester hydro-lyase, EC 4.2.1.59
   H2O + Enoylpimeloyl-[acp] methyl ester ⇌ 3-Hydroxypimeloyl-[acp] methyl ester  (intracellular)
   Genes: RPO_00040

10. pimelyl-[acyl-carrier protein]-methyl-ester:NADP+ oxidoreductase, EC 1.3.1.10
   H(+) + NADPH + Enoylpimeloyl-[acp] methyl ester ⇌ Pimelyl-[acyl-carrier protein] methyl ester + NADP(+)  (intracellular)
   Genes: RPO_02785

Genes: RPO_03875, RPO_06550, RPO_00040, RPO_02785, RPO_06560